One subsystem of iBsu1147_modify (tibbdc/ecBSU1), a genome-scale metabolic model of Bacillus subtilis subsp. subtilis str. 168: 17 reactions and 17 genes.
The model file names no subsystems; reactions are grouped by the subsystem or pathway that their identifiers have in BiGG, VMH, KEGG or MetaCyc, so a group may be only a fragment of its pathway.

1. Threonine dehydratase biosynthetic (EC 4.3.1.19)
   L-Threonine → 2-Oxobutanoate + NH3  (cytosol)
   Genes: ilvA

2. Leucine dehydrogenase (EC 1.4.1.9)
   H2O + L-Leucine + NAD+ ⇌ 4-Methyl-2-oxopentanoate + H+ + NADH + NH3  (cytosol)
   Genes: bcd

3. Branched-chain amino acid aminotransferase (EC 2.6.1.42)
   2-Oxoglutarate + L-Leucine → 4-Methyl-2-oxopentanoate + L-Glutamate  (cytosol)
   Genes: ilvE or ilvK

4. Branched-chain amino acid aminotransferase (EC 2.6.1.42)
   2-Oxoglutarate + L-Valine ⇌ 3-Methyl-2-oxobutanoic acid + L-Glutamate  (cytosol)
   Genes: ilvE or ilvK

5. 2-isopropylmalate synthase (EC 2.3.3.13)
   3-Methyl-2-oxobutanoic acid + Acetyl-CoA + H2O → (2S)-2-Isopropylmalate + CoA + H+  (cytosol)
   Genes: leuA

6. 3-isopropylmalate dehydratase small subunit (EC 4.2.1.33);3-isopropylmalate dehydratase large subunit (EC 4.2.1.33)(BSU28260)
   (2S)-2-Isopropylmalate ⇌ 2-Isopropylmaleate + H2O  (cytosol)
   Genes: leuC or leuD

7. 3-isopropylmalate dehydratase small subunit (EC 4.2.1.33);3-isopropylmalate dehydratase large subunit (EC 4.2.1.33)(BSU28260)
   (2R,3S)-3-Isopropylmalate ⇌ 2-Isopropylmaleate + H2O  (cytosol)
   Genes: leuD and leuC

8. Leucine dehydrogenase (EC 1.4.1.9)
   H2O + NAD+ + L-Valine ⇌ 3-Methyl-2-oxobutanoic acid + H+ + NADH + NH3  (cytosol)
   Genes: bcd

9. Branched-chain amino acid aminotransferase (EC 2.6.1.42)
   2-Oxoglutarate + L-Isoleucine → (S)-3-Methyl-2-oxopentanoic acid + L-Glutamate  (cytosol)
   Genes: ilvE or ilvK

10. Methylcrotonyl-CoA carboxylase carboxyl transferase subunit (EC 6.4.1.4);Biotin carboxylase of methylcrotonyl-CoA carboxylase (EC 6.3.4.14)(BSU18240);Biotin carboxyl carrier protein of methylcrotonyl-CoA carboxylase(Bsu1823a)
   3-Methylcrotonyl-CoA + ATP + HCO3- → 3-Methylglutaconyl-CoA + ADP + H+ + Orthophosphate  (cytosol)
   Genes: ldeE and ldeHA and yqjD

11. Enoyl-CoA hydratase (EC 4.2.1.17);enoyl-CoA hydratase(BSU17160);enoyl-CoA hydratase(BSU09880)
   (2S,3S)-3-Hydroxy-2-methylbutanoyl-CoA ⇌ 2-Methylbut-2-enoyl-CoA + H2O  (cytosol)
   Genes: fadB or pksH or yhaR

12. 3-isopropylmalate dehydrogenase (EC 1.1.1.85)
   (2R,3S)-3-Isopropylmalate + NAD+ ⇌ (2S)-2-Isopropyl-3-oxosuccinate + H+ + NADH  (cytosol)
   Genes: leuB

13. 2-Oxo-4-methyl-3-carboxypentanoate decarboxylation, EC 1.1.1.85
   (2S)-2-Isopropyl-3-oxosuccinate + H+ → 4-Methyl-2-oxopentanoate + CO2  (cytosol)

14. Dihydroxy-acid dehydratase (EC 4.2.1.9)
   2,3-Dihydroxy-3-methylbutanoate → 3-Methyl-2-oxobutanoic acid + H2O  (cytosol)
   Genes: ilvD

15. Dihydroxy-acid dehydratase (EC 4.2.1.9)
   2,3-Dihydroxy-3-methylpentanoate → (S)-3-Methyl-2-oxopentanoic acid + H2O  (cytosol)
   Genes: ilvD

16. Butyryl-CoA dehydrogenase (EC 1.3.99.2)
   2 2-Methylpropanoyl-CoA + Oxygen → 2 2-Methylprop-2-enoyl-CoA + 2 H2O  (cytosol)
   Genes: mmgC

17. Enoyl-CoA hydratase (EC 4.2.1.17);enoyl-CoA hydratase(BSU17160);enoyl-CoA hydratase(BSU09880)
   2-Methylprop-2-enoyl-CoA + H2O ⇌ (S)-3-Hydroxyisobutyryl-CoA  (cytosol)
   Genes: fadB or pksH or yhaR or pksI

Subsystem: Valine, leucine, and isoleucine metabolism